One subsystem of SRR9220542.asm1 (Gibbons-Lab/2021_microbiome_course_data), a genome-scale metabolic model of an organism or community that the file does not name: 8 reactions and 16 genes.
The model file names no subsystems; reactions are grouped by the subsystem or pathway that their identifiers have in BiGG, VMH, KEGG or MetaCyc, so a group may be only a fragment of its pathway.

1. Aminoacetone:oxygen oxidoreductase(deaminating)(flavin-containing), EC 1.4.3.21, 1.4.3.4, 1.4.3.6
   Aminoacetone + H2O + O2 -> Hydrogen peroxide + Methylglyoxal + Ammonium  (cytosol)

2. Aldose reductase (methylglyoxal), EC 1.1.1.-
   H+ + Methylglyoxal + NADPH -> Acetol cytosol + NADP+  (cytosol)
   Genes: k141_135_54 or k141_196_15 or k141_196_24 or k141_207_78 or k141_251_91 or k141_278_39 or k141_280_5 or k141_54_89 or k141_77_1

3. Glyoxalase III, EC 4.2.1.130
   H2O + Methylglyoxal -> H+ + D-Lactate  (cytosol)
   Genes: k141_137_68

4. D-Lactaldehyde:NAD+ 1-oxidoreductase, EC 1.1.1.78, 1.1.1.79
   H+ + Methylglyoxal + NADH -> D-Lactaldehyde + NAD+  (cytosol)
   Genes: k141_196_24 or k141_278_39 or k141_4_51

5. Lacaldehyde reductase (R-propane-1,2-diol forming), EC 1.1.1.77
   H+ + D-Lactaldehyde + NADH <-> (R)-Propane-1,2-diol + NAD+  (cytosol)
   Genes: k141_196_24 or k141_278_77

6. Lactoylglutathione lyase, EC 4.4.1.5
   Reduced glutathione + Methylglyoxal -> (R)-S-Lactoylglutathione  (cytosol)
   Genes: k141_137_68 or k141_207_44 or k141_95_2

7. Hydroxyacylglutathione hydrolase, EC 3.1.2.6
   H2O + (R)-S-Lactoylglutathione -> Reduced glutathione + H+ + D-Lactate  (cytosol)
   Genes: k141_137_68 or k141_251_86

8. Methylglyoxal synthase, EC 4.2.3.3
   Dihydroxyacetone phosphate -> Methylglyoxal + Phosphate  (cytosol)
   Genes: k141_214_23 (can also be spontaneous)

Genes: k141_135_54, k141_196_15, k141_196_24, k141_207_78, k141_251_91, k141_278_39, k141_280_5, k141_54_89, k141_77_1, k141_137_68, k141_251_86, k141_4_51, k141_278_77, k141_207_44, k141_95_2, k141_214_23

Subsystem: Methylglyoxal Metabolism